One subsystem of Path2Models BMID000000141655, a genome-scale metabolic model of Desulforudis audaxviator (strain MP104C): 2 reactions and 4 genes.
The model assigns no subsystems; reactions are grouped by the KEGG pathway of their KEGG reaction, so a group may be only a fragment of its pathway. Arrows are two-way because the pipeline did not curate directions.

reaction | equation | compartment | EC | gene rule | PMID
acyl-CoA:1-acyl-sn-glycerol-3-phosphate 2-O-acyltransferase | a 1,2-diacylglycerol-3-phosphate + CoA ⇌ 1-acyl-sn-glycerol 3-phosphate + acyl-CoA | intracellular | 2.3.1.51 | Daud_1179 or Daud_1727 | -
acyl-CoA:sn-glycerol-3-phosphate 1-O-acyltransferase | CoA + 1-acyl-sn-glycerol 3-phosphate ⇌ acyl-CoA + sn-glycerol 3-phosphate(2-) | intracellular | 2.3.1.15 | Daud_0638 or Daud_1171 | -

Genes: Daud_1179, Daud_1727, Daud_0638, Daud_1171

Subsystem: Glycerolipid metabolism